Glycolysis/gluconeogenesis in Helicobacter pylori GAM245Ai
Subsystem of AGORA2 Helicobacter pylori GAM245Ai, a genome-scale metabolic model of Helicobacter pylori GAM245Ai, version 2.01. It holds 22 reactions and 20 genes.
Reactions are grouped by the subsystem they have in other AGORA2 strains.

1. alcohol dehydrogenase (ethanol) (ALCD2x), EC 1.1.1.1, 1.1.1.71
   Ethanol + NAD+ ⇌ Acetaldehyde + H+ + NADH  (cytoplasm)
   Genes: HMPREF1408_RS05020 or HMPREF1408_RS10005 or HMPREF1408_RS05020 or HMPREF1408_RS10005

2. Aldehyde Dehydrogenase (Acetaldehyde, NAD) (ALDD2x), EC 1.2.1.3, 1.2.1.5
   Acetaldehyde + H2O + NAD+ → Acetate + 2 H+ + NADH  (cytoplasm)
   Genes: WP_001946482.1

3. Enolase (ENO), EC 4.2.1.11
   D-Glycerate 2-phosphate ⇌ H2O + Phosphoenolpyruvate  (cytoplasm)
   Genes: 1159036.3.1525_3.peg

4. Fructose-Bisphosphate Aldolase (FBA), EC 4.1.2.13
   D-Fructose 1,6-bisphosphate ⇌ Dihydroxyacetone phosphate + Glyceraldehyde 3-phosphate  (cytoplasm)
   Genes: 1159036.3.1547_5.peg

5. Triose-Phosphate Isomerase (TPI), EC 5.3.1.1
   Dihydroxyacetone phosphate ⇌ Glyceraldehyde 3-phosphate  (cytoplasm)
   Genes: 1159036.3.1564_45.peg

6. Glyceraldehyde-3-Phosphate Dehydrogenase (GAPD), EC 1.2.1.12, 1.2.1.59
   Glyceraldehyde 3-phosphate + NAD+ + phosphate ⇌ 3-Phospho-D-glyceroyl phosphate + H+ + NADH  (cytoplasm)
   Genes: 1159036.3.216_11.peg or 1159036.3.22_11.peg

7. Diphosphoglyceromutase (DPGM), EC 5.4.2.4
   3-Phospho-D-glyceroyl phosphate ⇌ 2,3-bisphosphonato-D-glycerate(5-) + H+  (cytoplasm)
   Genes: HMPREF1408_RS04915

8. Phosphoglycerate Kinase (PGK), EC 2.7.2.3
   3-Phospho-D-glycerate + ATP ⇌ 3-Phospho-D-glyceroyl phosphate + ADP  (cytoplasm)
   Genes: 1159036.3.217_30.peg

9. Fructose-Bisphosphatase (FBP), EC 3.1.3.11
   D-Fructose 1,6-bisphosphate + H2O → D-Fructose 6-phosphate + phosphate  (cytoplasm)
   Genes: 1159036.3.191_8.peg

10. beta-D-Glucose 6-phosphate ketol-isomerase (G6PI3), EC 5.3.1.9
   beta-D-glucose 6-phosphate ⇌ D-Fructose 6-phosphate  (cytoplasm)
   Genes: HMPREF1408_RS08815 or WP_000957663.1

11. Glucose-6-Phosphate Isomerase (PGI), EC 5.3.1.9
   D-Glucose 6-phosphate ⇌ D-Fructose 6-phosphate  (cytoplasm)
   Genes: 1159036.3.789_27.peg

12. Hexokinase (D-Glucose:ATP) (HEX1), EC 2.7.1.1, 2.7.1.2
   ATP + D-glucose → ADP + D-Glucose 6-phosphate + H+  (cytoplasm)
   Genes: WP_001126926.1 or HMPREF1408_RS10000

13. alpha-D-Glucose 6-phosphate ketol-isomerase (G6PI), EC 5.3.1.9
   D-Glucose 6-phosphate ⇌ beta-D-glucose 6-phosphate  (cytoplasm)
   Genes: WP_000957663.1 or HMPREF1408_RS08815

14. Phosphoglucomutase (PGMT), EC 5.4.2.2, 5.4.2.5, 5.4.2.8
   D-Glucose 1-phosphate ⇌ D-Glucose 6-phosphate  (cytoplasm)
   Genes: HMPREF1408_RS04915

15. ATPD-glucose 6-phosphotransferase (HEXb), EC 2.7.1.1
   ATP + beta D-glucose → ADP + beta-D-glucose 6-phosphate + H+  (cytoplasm)
   Genes: HMPREF1408_RS10000 or WP_001126926.1

16. Phosphofructokinase (PFK_2), EC 2.7.1.11
   ATP + D-Tagatose 6-phosphate → ADP + H+ + D-Tagatose 1,6-biphosphate  (cytoplasm)
   Genes: WP_001946398.1

17. Phosphoglycerate Mutase (PGM), EC 5.4.2.1, 5.4.2.11, 5.4.2.12
   D-Glycerate 2-phosphate ⇌ 3-Phospho-D-glycerate  (cytoplasm)
   Genes: 1159036.3.679_34.peg

18. phosphoenolpyruvate synthase (PPS), EC 2.7.9.2
   ATP + H2O + Pyruvate → AMP + 2 H+ + Phosphoenolpyruvate + phosphate  (cytoplasm)
   Genes: WP_001269165.1 or HMPREF1408_RS05295

19. D-Glyceraldehyde:NAD+ Oxidoreductase Ec:1.2.1.3 (r0392)
   D-Glyceraldehyde + H2O + NAD+ ⇌ D-glycerate + 2 H+ + NADH  (cytoplasm)
   Genes: WP_001946482.1

20. pyruvate dehydrogenase (lipoamide) (PDHa), EC 1.2.4.1
   H+ + lipoamide + Pyruvate → S-Acetyldihydrolipoamide + CO2  (cytoplasm)

21. pyruvate dehydrogenase (dihydrolipoamide) reversible (PDHbr), EC 2.3.1.12
   S-Acetyldihydrolipoamide + CoA ⇌ Acetyl-CoA + dihydrolipoamide  (cytoplasm)

22. pyruvate dehydrogenase (dihydrolipoamide dehydrogenase) (PDHc), EC 1.8.1.4
   dihydrolipoamide + NAD+ → H+ + lipoamide + NADH  (cytoplasm)

Genes: HMPREF1408_RS05020, HMPREF1408_RS10005, WP_001946482.1, HMPREF1408_RS04915, 1159036.3.1525_3.peg, 1159036.3.1547_5.peg, 1159036.3.191_8.peg, WP_000957663.1, HMPREF1408_RS08815, 1159036.3.216_11.peg, 1159036.3.22_11.peg, WP_001126926.1, HMPREF1408_RS10000, WP_001946398.1, 1159036.3.789_27.peg, 1159036.3.217_30.peg, 1159036.3.679_34.peg, WP_001269165.1, HMPREF1408_RS05295, 1159036.3.1564_45.peg